De Novo Triacylglycerol Biosynthesis TG(21:0/a-25:0/17:0) (SMP0035640, PW036542)

Organism: Homo sapiens
Category: Metabolic

Reactions and transport:
1. NADH + Dihydroxyacetone phosphate + Hydrogen Ion => NAD + Glycerol 3-phosphate; catalyst: Glycerol-3-phosphate dehydrogenase [NAD(+)], cytoplasmic (GPD1)
2. Heneicosanoyl-CoA + Glycerol 3-phosphate => Coenzyme A + LPA(21:0/0:0); catalyst: Glycerol-3-phosphate acyltransferase 1, mitochondrial (GPAM)
3. LPA(21:0/0:0) + Anteisopentacosanoyl-CoA => Coenzyme A + PA(21:0/a-25:0); catalyst: 1-acyl-sn-glycerol-3-phosphate acyltransferase alpha (AGPAT1)
4. Water + PA(21:0/a-25:0) => DG(21:0/a-25:0/0:0) + Phosphate; catalyst: Phosphatidate phosphatase LPIN1 (LPIN1)
5. Heptadecanoyl-CoA + DG(21:0/a-25:0/0:0) => Coenzyme A + TG(21:0/a-25:0/17:0); catalyst: Diacylglycerol O-acyltransferase 1 (DGAT1)

Linked pathways:
Glycolysis via Dihydroxyacetone phosphate

Proteins:
Glycerol-3-phosphate acyltransferase 1, mitochondrial (GPAM, Q9HCL2); Glycerol-3-phosphate dehydrogenase [NAD(+)], cytoplasmic (GPD1, P21695); 1-acyl-sn-glycerol-3-phosphate acyltransferase alpha (AGPAT1, Q99943); Diacylglycerol O-acyltransferase 1 (DGAT1, O75907); Phosphatidate phosphatase LPIN1 (LPIN1, Q14693)

Metabolites:
Anteisopentacosanoyl-CoA; Coenzyme A; DG(21:0/a-25:0/0:0); Dihydroxyacetone phosphate; Glycerol 3-phosphate; Heneicosanoyl-CoA; Heptadecanoyl-CoA; Hydrogen Ion; LPA(21:0/0:0); NAD; NADH; PA(21:0/a-25:0); Phosphate; TG(21:0/a-25:0/17:0); Water

Description:
A triglyceride (TG, triacylglycerol, TAG, or triacylglyceride) is an ester derived from glycerol and three fatty acids. Triglycerides are the main constituents of body fat in humans and other animals, as well as vegetable fat. They are also present in the blood to enable the bidirectional transference of adipose fat and blood glucose from the liver, and are a major component of human skin oils. (Wikipedia) De novo biosynthesis of triglycerides is also known as the phosphatidic acid pathway, and it is mainly associated with the liver and adipose tissue. All membrane-localized enzymes are coloured dark green in the image. First, dihydroxyacetone phosphate (or glycerone phosphate) from glycolysis is used by the cytosolic enzyme glycerol-3-phosphate dehydrogenase [NAD(+)] to synthesize sn-glycerol 3-phosphate. Second, the mitochondrial outer membrane enzyme glycerol-3-phosphate acyltransferase esterifies an acyl-group to the sn-1 position of sn-glycerol 3-phosphate to form 1-acyl-sn-glycerol 3-phosphate (lysophosphatidic acid or LPA). The next three steps are localized to the endoplasmic reticulum membrane. The enzyme 1-acyl-sn-glycerol-3-phosphate acyltransferase converts LPA into phosphatidic acid (1,2-diacyl-sn-glycerol 3-phosphate) by esterifying an acyl-group to the sn-2 position of the glycerol backbone. Next, magnesium-dependent phosphatidate phosphatase catalyzes the conversion of phosphatidic acid into diacylglycerol. Last, the enzyme diacylglycerol O-acyltransferase synthesizes triacylglycerol from diacylglycerol and a fatty acyl-CoA.

References:
PMID 18238778, PMID 21873652, PMID 16214399, PMID 8944226, PMID 24549054, PMID 7772607, PMID 14702039, PMID 17974005